NP_bin_45_pep (JianfengLiu1/Biohydrogen_GEMs_iMeta): Cysteine Metabolism
Organism: an organism or community that the file does not name
5 reactions and 8 genes.
The model file names no subsystems; reactions are grouped by the subsystem or pathway that their identifiers have in BiGG, VMH, KEGG or MetaCyc, so a group may be only a fragment of its pathway.

reaction | equation | compartment | EC | gene rule | PMID
3SALATAi: 3-sulfino-alanine transaminase (irreversible) | 3-Sulfino-L-alanine + 2-Oxoglutarate + H+ <=> 3-Sulfinopyruvate + L-Glutamate | cytosol | 2.6.1.1 | - | -
AMPTASECG: Alanyl aminopeptidase (cys-gly) | Cys Gly + H2O => L-Cysteine + Glycine | cytosol | 3.4.11.1, 3.4.11.2, 3.4.11.23, 3.4.13.-, 3.4.13.18 | NP_bin_45_GM000987 or NP_bin_45_GM001768 or (NP_bin_45_GM000146 and NP_bin_45_GM000681 and NP_bin_45_GM002052) | -
ASPA2 | 3-Sulfino-L-alanine + 2-Oxoglutarate + H+ => 3-Sulfinopyruvate + L-Glutamate | cytosol | - | NP_bin_45_GM001555 | -
SERAT: Serine O-acetyltransferase | Acetyl-CoA + L-Serine <=> O-Acetyl-L-serine + CoA | cytosol | 2.3.1.30 | NP_bin_45_GM000031 | -
CYSS: Cysteine synthase | O-Acetyl-L-serine + Hydrogen sulfide => Acetate + L-Cysteine + H+ | cytosol | 2.5.1.47, 2.5.1.65 | NP_bin_45_GM000032 | -